Amino Acid Metabolism;Arginine and proline metabolism in an organism or community that the file does not name
Subsystem of pkno (Chenmengpin/computational-biology), a genome-scale metabolic model of an organism or community that the file does not name. It holds 6 reactions and 3 genes.

1. arginase, EC 3.5.3.1
   L-Arginine + H2O → Ornithine + Urea  (cytosol)
   Genes: PKNH_0704300

2. L-hydroxyproline oxidase (NAD), reversible
   trans-4-Hydroxy-L-proline + Nicotinamideadeninedinucleotide ⇌ L-1-Pyrroline-3-hydroxy-5-carboxylate + 2 H+ + Nicotinamideadeninedinucleotide-reduced  (cytosol)
   Genes: PKNH_1113600

3. L-hydroxyproline oxidase (NAPD), reversible
   trans-4-Hydroxy-L-proline + Nicotinamideadeninedinucleotidephosphate ⇌ L-1-Pyrroline-3-hydroxy-5-carboxylate + 2 H+ + Nicotinamideadeninedinucleotidephosphate-reduced  (cytosol)
   Genes: PKNH_1113600

4. pyrroline-5-carboxylase reductase (NADP) reversible
   1-Pyrroline-5-carboxylate + 2 H+ + Nicotinamideadeninedinucleotidephosphate-reduced ⇌ Nicotinamideadeninedinucleotidephosphate + L-Proline  (cytosol)
   Genes: PKNH_1113600

5. pyrroline-5-carboxylate reductase reversible (NADH)
   1-Pyrroline-5-carboxylate + 2 H+ + Nicotinamideadeninedinucleotide-reduced ⇌ Nicotinamideadeninedinucleotide + L-Proline  (cytosol)
   Genes: PKNH_1113600

6. L-Proline,2-oxoglutarate:oxygen oxidoreductase (4-hydroxylating) (ER), EC 1.14.11, 1.14.11.2
   2-Oxoglutarate + O2 + L-Proline → trans-4-Hydroxy-L-proline + CO2 + Succinate  (cytosol)
   Genes: PKNH_1425700